Transport of unknown mechanism in an organism or community that the file does not name
Subsystem of SRR9219813.asm1 (Gibbons-Lab/2021_microbiome_course_data), a genome-scale metabolic model of an organism or community that the file does not name. It holds 3 reactions and 1 gene.
The model file names no subsystems; reactions are grouped by the subsystem or pathway that their identifiers have in BiGG, VMH, KEGG or MetaCyc, so a group may be only a fragment of its pathway.

- Biotin [cytosol] <=> Biotin [extracellular space]. Release of biotin across the basolatral membrane, encoded by k141_21_162. Rhea 28458, 28459; MetaNetX MNXR96333.
- 2,3-Dihydroxybenzoate [cytosol] + H+ [cytosol] => 2,3-dihydroxybenzoate [extracellular space]. DH23t, no gene assigned.
- Isobutanol [cytosol] => Isobutanol [extracellular space]. IBTOLt, no gene assigned.